Lysine biosynthesis in Prevotella sp. CAG:520
Subsystem of 1262929.0 (lanl/friendlyNets), a genome-scale metabolic model of Prevotella sp. CAG:520. It holds 14 reactions and 8 genes.
The model file names no subsystems; reactions are grouped by the subsystem or pathway that their identifiers have in BiGG, VMH, KEGG or MetaCyc, so a group may be only a fragment of its pathway.

1. L-aspartate-4-semialdehyde hydro-lyase [adding pyruvate and cyclizing; (2S,4S)-4-hydroxy-2,3,4,5-tetrahydrodipicolinate-forming], EC 4.3.3.7
   Pyruvate + L-Aspartate4-semialdehyde ⇌ (2S,4S)-4-Hydroxy-2,3,4,5-tetrahydrodipicolinate + H2O + H+  (cytosol)
   Genes: CDB04534.1

2. 2,3,4,5-tetrahydrodipicolinate:NADP+ 4-oxidoreductase
   H2O + NADP + tetrahydrodipicolinate ⇌ NADPH + H+ + (2S,4S)-4-Hydroxy-2,3,4,5-tetrahydrodipicolinate  (cytosol)
   Genes: CDB04848.1

3. 2,3,4,5-tetrahydrodipicolinate:NAD+ 4-oxidoreductase, EC 1.17.1.8
   H2O + NAD + tetrahydrodipicolinate ⇌ NADH + H+ + (2S,4S)-4-Hydroxy-2,3,4,5-tetrahydrodipicolinate  (cytosol)
   Genes: CDB04848.1

4. LL-2,6-Diaminoheptanedioate 2-epimerase, EC 5.1.1.7
   LL-2,6-Diaminopimelate ⇌ meso-2,6-Diaminopimelate  (cytosol)
   Genes: CDB05275.1

5. UDP-N-acetylmuramoyl-L-alanyl-D-glutamate:(L)-meso-2,6-diaminoheptanedioate gamma-ligase (ADP-forming), EC 6.3.2.13
   UDP-N-acetylmuramoyl-L-alanyl-D-glutamate + ATP + meso-2,6-Diaminopimelate → UDP-N-acetylmuramoyl-L-alanyl-D-gamma-glutamyl-meso-2-6-diaminopimelate + ADP + Phosphate + H+  (cytosol)
   Genes: CDB05727.1

6. UDP-N-acetylmuramoyl-L-alanyl-D-glutamyl-meso-2,6-diaminoheptanedioate:D-alanyl-D-alanine ligase(ADP-forming), EC 6.3.2.10, 6.3.2.15
   ATP + Ala-Ala + UDP-N-acetylmuramoyl-L-alanyl-D-gamma-glutamyl-meso-2-6-diaminopimelate → ADP + Phosphate + H+ + UDP-N-acetylmuramoyl-L-alanyl-D-glutamyl-6-carboxy-L-lysyl-D-alanyl- D-alanine  (cytosol)
   Genes: CDB05853.1

7. meso-2,6-diaminoheptanedioate:NADP+ oxidoreductase (deaminating), EC 1.4.1.16
   H2O + NADP + meso-2,6-Diaminopimelate ⇌ L-2-Amino-6-oxopimelate + NADPH + NH3 + H+  (cytosol)
   Genes: CDB04638.1

8. rxn03012, EC 3.5.99.-
   L-2-Amino-6-oxopimelate → H2O + H+ + tetrahydrodipicolinate  (cytosol)

9. 2,3,4,5-Tetrahydrodipicolinate:NADP+ oxidoreductase, EC 1.3.1.26
   NADP + tetrahydrodipicolinate ⇌ NADPH + H+ + Dihydrodipicolinate  (cytosol)
   Genes: CDB04848.1

10. Acetyl-CoA:L-2,3,4,5-tetrahydrodipicolinate N2-acetyltransferase, EC 2.3.1.89
   H2O + Acetyl-CoA + tetrahydrodipicolinate → CoA + L-2-Acetamido-6-oxopimelate  (cytosol)

11. Acetyl-L,L-diaminopimelate aminotransferase, EC 2.6.1.-
   L-2-Acetamido-6-oxopimelate + L-Glutamate → N-acetyl-LL-2,6-diaminopimelate + 2-Oxoglutarate  (cytosol)

12. LL-2,6-diaminoheptanedioate:2-oxoglutarate aminotransferase, EC 2.6.1.83
   2-Oxoglutarate + LL-2,6-Diaminopimelate → tetrahydrodipicolinate + H2O + L-Glutamate + H+  (cytosol)
   Genes: CDB05274.1

13. N6-Acetyl-LL-2,6-diaminoheptanedioate amidohydrolase, EC 3.5.1.47
   H2O + N-acetyl-LL-2,6-diaminopimelate → Acetate + LL-2,6-Diaminopimelate  (cytosol)

14. meso-2,6-diaminoheptanedioate carboxy-lyase (L-lysine-forming), EC 4.1.1.20
   H+ + meso-2,6-Diaminopimelate → L-Lysine + CO2  (cytosol)
   Genes: CDB05047.1

Genes: CDB05275.1, CDB05727.1, CDB04638.1, CDB05047.1, CDB05274.1, CDB05853.1, CDB04848.1, CDB04534.1